Organism: Bos taurus
Category: Metabolic
Propagated by homology from PW040937

Description:
A triglyceride (TG, triacylglycerol, TAG, or triacylglyceride) is an ester derived from glycerol and three fatty acids. Triglycerides are the main constituents of body fat in humans and other animals, as well as vegetable fat. They are also present in the blood to enable the bidirectional transference of adipose fat and blood glucose from the liver, and are a major component of human skin oils (Wikipedia). De novo biosynthesis of triglycerides is also known as the phosphatidic acid pathway, and it is mainly associated with the liver and adipose tissue. All membrane-localized enzymes are coloured dark green in the image. First, dihydroxyacetone phosphate (or glycerone phosphate) from glycolysis is used by the cytosolic enzyme glycerol-3-phosphate dehydrogenase [NAD(+)] to synthesize sn-glycerol 3-phosphate. Second, the mitochondrial outer membrane enzyme glycerol-3-phosphate acyltransferase esterifies an acyl-group to the sn-1 position of sn-glycerol 3-phosphate to form 1-acyl-sn-glycerol 3-phosphate (lysophosphatidic acid or LPA). The next three steps are localized to the endoplasmic reticulum membrane. The enzyme 1-acyl-sn-glycerol-3-phosphate acyltransferase converts LPA into phosphatidic acid (1,2-diacyl-sn-glycerol 3-phosphate) by esterifying an acyl-group to the sn-2 position of the glycerol backbone. Next, magnesium-dependent phosphatidate phosphatase catalyzes the conversion of phosphatidic acid into diacylglycerol. Last, the enzyme diacylglycerol O-acyltransferase synthesizes triacylglycerol from diacylglycerol and a fatty acyl-CoA.

Steps:
1. NADH + Dihydroxyacetone phosphate + Hydrogen Ion => NAD + Glycerol 3-phosphate; catalysed by Glycerol-3-phosphate dehydrogenase [NAD(+)], cytoplasmic (GPD1)
2. Isoeicosanoyl-CoA + Glycerol 3-phosphate => Coenzyme A + LPA(i-20:0/0:0); catalysed by Dihydroxyacetone phosphate acyltransferase (GNPAT)
3. Transport: LPA(i-20:0/0:0) [Mitochondrial Outer Membrane] => LPA(i-20:0/0:0) [Endoplasmic Reticulum Membrane]
4. Heptadecanoyl-CoA + LPA(i-20:0/0:0) => Coenzyme A + PA(i-20:0/17:0); catalysed by 1-acyl-sn-glycerol-3-phosphate acyltransferase alpha (AGPAT1)
5. Water + PA(i-20:0/17:0) => DG(i-20:0/17:0/0:0) + Phosphate; catalysed by Lipin 1 (LPIN1)
6. Isohexadecanoyl-CoA + DG(i-20:0/17:0/0:0) => Coenzyme A + TG(i-20:0/17:0/i-16:0); catalysed by Diacylglycerol O-acyltransferase 1 (DGAT1)

Linked pathways:
Glycolysis via Dihydroxyacetone phosphate

Proteins:
Glycerol-3-phosphate dehydrogenase [NAD(+)], cytoplasmic (GPD1, Q5EA88); Dihydroxyacetone phosphate acyltransferase (GNPAT, A4IF87); Lipin 1 (LPIN1, E1BPE8); Diacylglycerol O-acyltransferase 1 (DGAT1, Q8MK44); 1-acyl-sn-glycerol-3-phosphate acyltransferase alpha (AGPAT1, Q95JH2)

Metabolites:
Coenzyme A; DG(i-20:0/17:0/0:0); Dihydroxyacetone phosphate; Glycerol 3-phosphate; Heptadecanoyl-CoA; Hydrogen Ion; Isoeicosanoyl-CoA; Isohexadecanoyl-CoA; LPA(i-20:0/0:0); NAD; NADH; PA(i-20:0/17:0); Phosphate; TG(i-20:0/17:0/i-16:0); Water

References:
PMID 8944226

Pathway: De Novo Triacylglycerol Biosynthesis TG(i-20:0/17:0/i-16:0) (SMP0111119, PW112162)